fatty acid salvage in an organism or community that the file does not name
Subsystem of Generated from BioCyc Pathway/Genome Database (eriwitt/SBMLComp), a genome-scale metabolic model of an organism or community that the file does not name. It holds 3 reactions and 5 genes.
The model file names no subsystems; reactions are grouped by the subsystem or pathway that their identifiers have in BiGG, VMH, KEGG or MetaCyc, so a group may be only a fragment of its pathway.

1. (S)-Hydroxydecanoyl-CoA hydro-lyase (RXN-13616), EC 4.2.1.17
   (2E)-dec-2-enoyl-CoA + H2O -> (S)-3-hydroxydecanoyl-CoA  (CCO-CYTOSOL)
   Genes: (Sfum_3584) or (Sfum_1404) or (Sfum_1395)

2. (S)-Hydroxydecanoyl-CoA:NAD+ oxidoreductase (RXN-12490), EC 1.1.1.35
   (S)-3-hydroxydecanoyl-CoA + NAD+ <-> 3-oxodecanoyl-CoA + NADH + H+  (CCO-CYTOSOL)
   Genes: (Sfum_3583) or (Sfum_1404)

3. Octanoyl-CoA:acetyl-CoA C-acyltransferase (RXN-13617), EC 2.3.1.16
   octanoyl-CoA + acetyl-CoA <-> 3-oxodecanoyl-CoA + CoA  (CCO-CYTOSOL)
   Genes: Sfum_1403